One subsystem of 49688 (SBRG/Pseudomonas_putida_GEMs), a genome-scale metabolic model of an organism or community that the file does not name: 4 reactions and 4 genes.
The model file names no subsystems; reactions are grouped by the subsystem or pathway that their identifiers have in BiGG, VMH, KEGG or MetaCyc, so a group may be only a fragment of its pathway.

- 2 Glyoxylate + H+ → 2-Hydroxy-3-oxopropanoate + CO2 in the cytosol. glyoxalate carboligase (EC 4.1.1.47), encoded by PP_4297.
- ATP + (R)-Glycerate → 3-Phospho-D-glycerate + ADP + H+ in the cytosol. glycerate kinase (EC 2.7.1.31), encoded by PP_3178.
- Glyoxylate + H+ + Nicotinamide adenine dinucleotide - reduced → Glycolate + Nicotinamide adenine dinucleotide in the cytosol. Glycolate dehydrogenase NAD (EC 1.1.1.26, 1.1.1.29, 1.1.1.79), encoded by PP_0762.
- Glyoxylate + H+ + Nicotinamide adenine dinucleotide phosphate - reduced → Glycolate + Nicotinamide adenine dinucleotide phosphate in the cytosol. Glycolate dehydrogenase NADP (EC 1.1.1.26), encoded by PP_4300.

Genes: PP_4297, PP_3178, PP_0762, PP_4300

Subsystem: Glyoxylate Metabolism